Path2Models BMID000000141376: Tryptophan metabolism
Organism: Phenylobacterium zucineum (strain HLK1)
11 reactions and 26 genes.
The model assigns no subsystems; reactions are grouped by the KEGG pathway of their KEGG reaction, so a group may be only a fragment of its pathway. Arrows are two-way because the pipeline did not curate directions.

1. (S)-3-Hydroxybutanoyl-CoA hydro-lyase, EC 4.2.1.-, 4.2.1.116, 4.2.1.17, 4.2.1.55
   H2O + crotonoyl-CoA(4-) <-> (S)-3-hydroxybutanoyl-CoA(4-)  (intracellular)
   Genes: PHZ_c1748 or PHZ_c3300 or PHZ_c3328 or PHZ_c3429

2. (S)-3-Hydroxybutanoyl-CoA:NAD+ oxidoreductase, EC 1.1.1.157, 1.1.1.211, 1.1.1.35
   H(+) + NADH(2-) + acetoacetyl-CoA(4-) <-> (S)-3-hydroxybutanoyl-CoA(4-) + NAD(+)  (intracellular)
   Genes: PHZ_c3217 or PHZ_c3152

3. 2-oxoadipate dehydrogenase complex, EC 1.2.1.52, 1.2.4.2, 1.8.1.4, 2.3.1.61
   CoA + 2-oxoadipate(2-) + NAD(+) <-> NADH(2-) + CO(2) + glutaryl-CoA(5-)  (intracellular)
   Genes: PHZ_c0160

4. Glutaryl-CoA:(acceptor) 2,3-oxidoreductase (decarboxylating), EC 1.3.8.6, 1.3.99.7
   CO(2) + crotonoyl-CoA(4-) + a reduced electron-transfer flavoprotein <-> Electron-transferring flavoprotein + glutaryl-CoA(5-)  (intracellular)
   Genes: PHZ_c0291

5. Indole-3-acetaldehyde:NAD+ oxidoreductase, EC 1.2.1.3
   H2O + indole-3-acetaldehyde + NAD(+) <-> 2 H(+) + NADH(2-) + indole-3-acetate  (intracellular)
   Genes: PHZ_c2117 or PHZ_c2469 or PHZ_c2846 or PHZ_c3046

6. Indole-3-acetamide amidohydrolase, EC 3.5.1.4
   H2O + indole-3-acetamide <-> NH4(+) + indole-3-acetate  (intracellular)
   Genes: PHZ_c2673

7. 5-Hydroxyindoleacetaldehyde:NAD+ oxidoreductase, EC 1.2.1.3
   2 H(+) + NADH(2-) + (5-hydroxyindol-3-yl)acetate <-> (5-hydroxyindol-3-yl)acetaldehyde + H2O + NAD(+)  (intracellular)
   Genes: PHZ_c2117 or PHZ_c2469 or PHZ_c2846 or PHZ_c3046

8. 5-hydroxyindoleacetaldehyde:oxygen oxidoreductase, EC 1.2.3.1
   H(+) + (5-hydroxyindol-3-yl)acetate + hydrogen peroxide <-> (5-hydroxyindol-3-yl)acetaldehyde + H2O + dioxygen  (intracellular)
   Genes: PHZ_c2117 or PHZ_c2469 or PHZ_c2846 or PHZ_c3046

9. L-tryptophan:oxygen 2,3-oxidoreductase (decyclizing), EC 1.13.11.11, 1.13.11.52
   dioxygen + L-tryptophan zwitterion <-> N-formyl-L-kynurenine zwitterion  (intracellular)
   Genes: PHZ_c2930

10. R02670, EC 1.11.1.21, 1.11.1.6
   2 H(+) + 2 hydrogen peroxide + 2 superoxide + Cinnavalininate <-> 2 3-hydroxyanthranilate + 4 dioxygen  (intracellular)
   Genes: PHZ_c2899

11. Acetyl-CoA:acetyl-CoA C-acetyltransferase, EC 2.3.1.16, 2.3.1.9
   CoA + acetoacetyl-CoA(4-) <-> 2 acetyl-CoA(4-)  (intracellular)
   Genes: PHZ_c0431 or PHZ_c0760 or PHZ_c0793 or PHZ_c1098 or PHZ_c1574 or PHZ_c2007 or PHZ_c2363 or PHZ_c2504 or PHZ_c2525 or PHZ_c3218 or PHZ_c3245